One subsystem of Escherichia_albertii_Metacyc (JunGeng/Microbiota-D3), a genome-scale metabolic model of Escherichia albertii: 5 reactions and 5 genes.

- beta-D-galactopyranose <-> alpha-D-galactopyranose in the system. mutarotase;galactose-1-epimerase;Aldose 1-epimerase;aldose-1-epimerase (EC 5.1.3.3), encoded by WP_044710177.1.
- alpha-D-galactopyranose + ATP <-> ADP + alpha-D-galactose 1-phosphate + H+ in the system. galactokinase (EC 2.7.1.6), encoded by WP_113622847.1.
- UDP-alpha-D-glucose + alpha-D-galactose 1-phosphate <-> UDP-alpha-D-galactose + alpha-D-glucopyranose 1-phosphate in the system. galactose-1-phosphate uridylyltransferase;galactose 1-phosphate uridyl transferase;UDP-glucose:alpha-D-galactose-1-phosphate uridylyltransferase (EC 2.7.7.12), encoded by galT [WP_000191534.1].
- UDP-alpha-D-glucose <-> UDP-alpha-D-galactose in the system. UDP-glucose 4-epimerase;UDP-galactose 4-epimerase;UDP-D-glucose/UDP-D-galactose 4-epimerase;UDP-glucose-4-epimerase (EC 5.1.3.2), encoded by WP_044710111.1.
- alpha-D-glucopyranose 1-phosphate <-> D-glucose-6-phosphate in the system. phosphoglucomutase;alpha-phosphoglucomutase (EC 5.4.2.2), encoded by WP_113622856.1.

Subsystem: D-galactose degradation V (Leloir pathway)